Path2Models BMID000000142477: Nitrogen metabolism
Organism: Sulfolobus islandicus (strain REY15A)
14 reactions and 11 genes.
The model assigns no subsystems; reactions are grouped by the KEGG pathway of their KEGG reaction, so a group may be only a fragment of its pathway. Arrows are two-way because the pipeline did not curate directions.

- H(+) + L-glutamine zwitterion + ADP + phosphate ⇌ NH4(+) + ATP + L-glutamate in the intracellular. L-Glutamate:ammonia ligase (ADP-forming) (EC 6.3.1.2), encoded by SIRE_RS01160 [SiRe_0231] or glnA [SiRe_1633] or SIRE_RS13350 [SiRe_2644]. KEGG R00253.
- H2O + NAD(+) + L-glutamate ⇌ H(+) + NADH(2-) + NH4(+) + 2-oxoglutarate in the intracellular. L-glutamate:NAD+ oxidoreductase (deaminating) (EC 1.4.1.2, 1.4.1.3, 1.4.1.4), encoded by SIRE_RS03505 [SiRe_0689] or SIRE_RS03795 [SiRe_0749] or SIRE_RS06010 [SiRe_1188]. KEGG R00243.
- H2O + NADP(+) + L-glutamate ⇌ H(+) + NH4(+) + 2-oxoglutarate + NADPH in the intracellular. L-Glutamate:NADP+ oxidoreductase (deaminating) (EC 1.4.1.13, 1.4.1.2, 1.4.1.3, 1.4.1.4), encoded by SIRE_RS03505 [SiRe_0689] or SIRE_RS03795 [SiRe_0749] or SIRE_RS06010 [SiRe_1188]. KEGG R00248.
- H(+) + NADH(2-) + 2-oxoglutarate + L-glutamine zwitterion ⇌ NAD(+) + 2 L-glutamate in the intracellular. L-glutamate:NAD+ oxidoreductase (transaminating) (EC 1.4.1.14), encoded by SIRE_RS03505 [SiRe_0689] or SIRE_RS03795 [SiRe_0749] or SIRE_RS06010 [SiRe_1188]. KEGG R00093.
- H(+) + 2-oxoglutarate + L-glutamine zwitterion + NADPH ⇌ NADP(+) + 2 L-glutamate in the intracellular. L-Glutamate:NADP+ oxidoreductase (transaminating) (EC 1.4.1.13), encoded by SIRE_RS03505 [SiRe_0689] or SIRE_RS03795 [SiRe_0749] or SIRE_RS06010 [SiRe_1188]. KEGG R00114.
- H(+) + nitrate + NADPH ⇌ nitrite + H2O + NADP(+) in the intracellular. nitrite:NADP+ oxidoreductase (EC 1.7.1.1, 1.7.1.2, 1.7.1.3), encoded by narI [SiRe_0441] or narJ [SiRe_0442] or narH [SiRe_0443] or SIRE_RS02290 [SiRe_0444]. KEGG R00796.
- H2O + NADP(+) + dinitrogen oxide ⇌ H(+) + 2 nitric oxide + NADPH in the intracellular. nitrous-oxide:NADP+ oxidoreductase (EC 1.7.1.14, 1.7.2.5), encoded by SIRE_RS02745 [SiRe_0538]. KEGG R09446.
- H2O + 2 ferricytochrome c + dinitrogen oxide ⇌ 2 H(+) + 2 nitric oxide + 2 ferrocytochrome c in the intracellular. nitrous-oxide:ferricytochrome-c oxidoreductase (EC 1.7.2.5), encoded by SIRE_RS02745 [SiRe_0538]. KEGG R00294.
- H2O + dinitrogen oxide + NAD(+) ⇌ H(+) + NADH(2-) + 2 nitric oxide in the intracellular. nitrous-oxide:NAD+ oxidoreductase (EC 1.7.1.14, 1.7.2.5, 1.7.99.7), encoded by SIRE_RS02745 [SiRe_0538]. KEGG R02492.
- H(+) + NADH(2-) + nitrate ⇌ nitrite + H2O + NAD(+) in the intracellular. nitrite:NAD+ oxidoreductase (EC 1.17.3.2, 1.7.1.1, 1.7.1.2), encoded by narI [SiRe_0441] or narJ [SiRe_0442] or narH [SiRe_0443] or SIRE_RS02290 [SiRe_0444]. KEGG R00794.
- nitrite + H2O + an oxidized electron acceptor ⇌ nitrate + AH2 in the intracellular. nitrite:acceptor oxidoreductase (EC 1.7.99.4), encoded by narI [SiRe_0441] or narJ [SiRe_0442] or narH [SiRe_0443] or SIRE_RS02290 [SiRe_0444]. KEGG R00798.
- nitrite + 2 oxidized ferredoxin + H2O ⇌ 2 reduced ferredoxin + nitrate in the intracellular. nitrite:ferredoxin oxidoreductase (EC 1.7.7.2), encoded by narI [SiRe_0441] or narJ [SiRe_0442] or narH [SiRe_0443] or SIRE_RS02290 [SiRe_0444]. KEGG R00791.
- dinitrogen oxide + dinitrogen ⇌ hydrogen azide + nitric oxide in the intracellular. R09808 (EC 1.7.1.14), encoded by SIRE_RS02745 [SiRe_0538]. KEGG R09808.
- H2O + dinitrogen oxide ⇌ NH4(+) + nitric oxide in the intracellular. R09809 (EC 1.7.1.14), encoded by SIRE_RS02745 [SiRe_0538]. KEGG R09809.

Genes: SIRE_RS03505, SIRE_RS03795, SIRE_RS06010, SIRE_RS01160, glnA, SIRE_RS13350, narI, narJ, narH, SIRE_RS02290, SIRE_RS02745